# RNA degradation - Candidate division SR1 bacterium Aalborg_AAW-1
KEGG pathway srg03018
Organism: Candidate division SR1 bacterium Aalborg_AAW-1 (Prokaryotes > Bacteria > Bacteria incertae sedis > unclassified Absconditabacteria)
Projected from a reference pathway through KEGG orthologs, so not all of it need apply to this organism.
Only part of this genome's gene assignments is listed here.
Class: Genetic Information Processing > Folding, sorting and degradation

The correct processing, quality control and turnover of cellular RNA molecules are critical to many aspects in the expression of genetic information. In eukaryotes, two major pathways of mRNA decay exist and both pathways are initiated by poly(A) shortening of the mRNA. In the 5' to 3' pathway, this is followed by decapping which then permits the 5' to 3' exonucleolytic degradation of transcripts. In the 3' to 5' pathway, the exosome, a large multisubunit complex, plays a key role. The exosome exists in archaeal cells, too. In bacteria, endoribonuclease E, a key enzyme involved in RNA decay and processing, organizes a protein complex called degradosome. RNase E or R interacts with the phosphate-dependent exoribonuclease polynucleotide phosphorylase, DEAD-box helicases, and additional factors in the RNA-degrading complex.

Genes
* pnp (XF24_00785): polyribonucleotide nucleotidyltransferase [K00962; EC 2.7.7.8]
* eno (XF24_00463): enolase 1/2/3 [K01689; EC 4.2.1.11]
* dnaK2 (XF24_00588): molecular chaperone DnaK [K04043]
* groL (XF24_00148): chaperonin GroEL [K04077; EC 5.6.1.7]
* deaD (XF24_00812): ATP-dependent RNA helicase DeaD [K05592; EC 5.6.2.7]
* rhlE (XF24_00954): ATP-dependent RNA helicase RhlE [K11927; EC 5.6.2.7]
* rnjA (XF24_00207): ribonuclease J [K12574; EC 3.1.-.-]
* rny (XF24_00272): ribonucrease Y [K18682; EC 3.1.-.-]
